One subsystem of AGORA2 Ruminococcus nov ERR2230055, a genome-scale metabolic model of Ruminococcus nov ERR2230055, version 2.01: 11 reactions and 11 genes.

1. Adenosylhomocysteinase, EC 3.3.1.1
   S-Adenosyl-L-homocysteine + H2O <=> Adenosine + L-homocysteine  (cytosol)
   Genes: ERR2230055.contigs.RAST.CDS.2399

2. O-Acetyl-L-homoserine acetate-lyase, EC 2.5.1.49
   O-Acetyl-L-homoserine + Reduced thioredoxin + thiosulfate(2-) <=> Acetate + H+ + L-homocysteine + Sulfite + Oxidized thioredoxin  (cytosol)
   Genes: ERR2230055.contigs.RAST.CDS.2336 or ERR2230055.contigs.RAST.CDS.474

3. cysteine synthase (Thiosulfate), EC 2.5.1.47
   O-Acetyl-L-serine + Reduced thioredoxin + thiosulfate(2-) <=> Acetate + L-cysteine + H+ + Sulfite + Oxidized thioredoxin  (cytosol)
   Genes: ERR2230055.contigs.RAST.CDS.1398 or ERR2230055.contigs.RAST.CDS.473

4. 5-MethyltetrahydrofolateL-homocysteine S-methyltransferase, EC 2.1.1.13
   5-Methyltetrahydrofolate + L-homocysteine <=> H+ + L-methionine + 5,6,7,8-Tetrahydrofolate  (cytosol)
   Genes: ERR2230055.contigs.RAST.CDS.1046 or ERR2230055.contigs.RAST.CDS.1045

5. Methionine Adenosyltransferase, EC 2.5.1.6
   ATP + H2O + L-methionine => S-Adenosyl-L-methionine + phosphate + Diphosphate  (cytosol)
   Genes: ERR2230055.contigs.RAST.CDS.1886

6. S-adenosylhomocysteine nucleosidase reversible, EC 3.2.2.9
   S-Adenosyl-L-homocysteine + H2O <=> Adenine + S-Ribosyl-L-homocysteine  (cytosol)
   Genes: ERR2230055.contigs.RAST.CDS.2384 and ERR2230055.contigs.RAST.CDS.2384

7. O-acetylhomoserine (thiol)-lyase, EC 2.5.1.49
   O-Acetyl-L-homoserine + Hydrogen sulfide => Acetate + H+ + L-homocysteine  (cytosol)
   Genes: ERR2230055.contigs.RAST.CDS.474 or ERR2230055.contigs.RAST.CDS.2336

8. homoserine O-succinyltransferase, EC 2.3.1.46
   L-homoserine + Succinyl-CoA => CoA + O-Succinyl-L-homoserine  (cytosol)
   Genes: ERR2230055.contigs.RAST.CDS.826

9. O-succinylhomoserine lyase (H2S), irreversible, EC 4.2.99.9
   Hydrogen sulfide + O-Succinyl-L-homoserine => H+ + L-homocysteine + Succinate  (cytosol)
   Genes: ERR2230055.contigs.RAST.CDS.2336 or ERR2230055.contigs.RAST.CDS.474

10. Serine acetyltransferase (EC 2.3.1.30)
   Acetyl-CoA + L-serine => O-Acetyl-L-serine + CoA  (cytosol)
   Genes: ERR2230055.contigs.RAST.CDS.2324

11. cysteine synthase, EC 2.5.1.47
   O-Acetyl-L-serine + Hydrogen sulfide => Acetate + L-cysteine + H+  (cytosol)
   Genes: ERR2230055.contigs.RAST.CDS.1398 or ERR2230055.contigs.RAST.CDS.473

Subsystem: Methionine and cysteine metabolism